Lactobacillus salivarius strain AH43348 (Tjmoutinho/Lactobacillus): Ubiquinone and other terpenoid-quinone biosynthesis
Organism: Ligilactobacillus salivarius
12 reactions and 6 genes.
The model file names no subsystems; reactions are grouped by the subsystem or pathway that their identifiers have in BiGG, VMH, KEGG or MetaCyc, so a group may be only a fragment of its pathway.

reaction | equation | compartment | EC | gene rule | PMID
L-Tyrosine:2-oxoglutarate aminotransferase | 2-Oxoglutarate + L-Tyrosine <-> L-Glutamate + p-hydroxyphenylpyruvate | cytosol | 2.6.1.1, 2.6.1.5, 2.6.1.57 | (1624__SBML_DOTDSBML_DOT__peg_._1326 or 1624__SBML_DOTDSBML_DOT__peg_._1743 or 1624__SBML_DOTDSBML_DOT__peg_._345) or 1624__SBML_DOTDSBML_DOT__peg_._513 | -
O-Succinylbenzoate:CoA ligase (AMP-forming) | ATP + CoA + Succinylbenzoate <-> PPi + AMP + H+ + Succinylbenzoyl-CoA | cytosol | 6.2.1.26 | 1624__SBML_DOTDSBML_DOT__peg_._1140 | -
4-(2-carboxyphenyl)-4-oxobutanoyl-CoA dehydratase (cyclizing) | H+ + Succinylbenzoyl-CoA -> H2O + 1,4-Dihydroxy-2-naphthoyl-CoA | cytosol | 4.1.3.36 | 1624__SBML_DOTDSBML_DOT__peg_._1139 | -
Chorismate hydroxymutase | Isochorismate -> Chorismate | cytosol | 5.4.4.2, 5.4.99.6 | - | -
chorismate pyruvate-lyase (4-hydroxybenzoate-forming) | Chorismate -> Pyruvate + 4-Hydroxybenzoate | cytosol | 4.1.3.40 | - | -
all-trans-octaprenyl-diphosphate:4-hydroxybenzoate 3-octaprenyltransferase | 4-Hydroxybenzoate + Farnesylfarnesylgeraniol -> PPi + H+ + 3-Octaprenyl-4-hydroxybenzoate | cytosol | 2.5.1.-, 2.5.1.39 | - | -
3-octaprenyl-4-hydroxybenzoate carboxy-lyase | H+ + 3-Octaprenyl-4-hydroxybenzoate -> CO2 + 2-Octaprenylphenol | cytosol | 4.1.1.- | - | -
(1R,6R)-6-hydroxy-2-succinylcyclohexa-2,4-diene-1-carboxylate hydrolyase (2-succinylbenzoate-forming) | H2O + Succinylbenzoate -> SHCHC | cytosol | 4.2.1.113 | - | -
rxn03397_c | S-Adenosyl-L-methionine + 2-Octaprenyl-6-methoxy-1,4-benzoquinone -> S-Adenosyl-homocysteine + H+ + 2-Octaprenyl-3-methyl-6-methoxy-1,4-benzoquinone | cytosol | 2.1.1.201 | - | -
2-Octaprenyl-3-methyl-6-methoxy-1,4-benzoquinone ,NADPH2:oxygen oxidoreductase | NADPH + O2 + H+ + 2-Octaprenyl-3-methyl-6-methoxy-1,4-benzoquinone -> H2O + NADP + 2-Octaprenyl-3-methyl-5-hydroxy-6-methoxy-1,4-benzoquinone | cytosol | 1.14.13.- | - | -
3-demethylubiquinone-9 3-o-methyltransferase | S-Adenosyl-L-methionine + 2-Octaprenyl-3-methyl-5-hydroxy-6-methoxy-1,4-benzoquinone -> S-Adenosyl-homocysteine + H+ + Ubiquinone-8 | cytosol | 2.1.1.64 | - | -
S-adenosyl-L-methionine:3-(all-trans-octaprenyl)benzene-1,2-diol 2-O-methyltransferase | S-Adenosyl-L-methionine + 2-Octaprenyl-6-hydroxyphenol -> S-Adenosyl-homocysteine + H+ + 2-Octaprenyl-6-methoxyphenol | cytosol | 2.1.1.222 | - | -

Genes: 1624__SBML_DOTDSBML_DOT__peg_._1326, 1624__SBML_DOTDSBML_DOT__peg_._1743, 1624__SBML_DOTDSBML_DOT__peg_._345, 1624__SBML_DOTDSBML_DOT__peg_._513, 1624__SBML_DOTDSBML_DOT__peg_._1139, 1624__SBML_DOTDSBML_DOT__peg_._1140